Gut microbiome atlas model msp_0075: Amino sugar and nucleotide sugar metabolism
Organism: Lachnospiraceae bacterium GAM79 / [Clostridium] sp. CAG:91 & sp. 2789STDY5834873 (metagenomic species pangenome msp_0075)
31 reactions.
The model file names no subsystems; reactions are grouped by the subsystem or pathway that their identifiers have in BiGG, VMH, KEGG or MetaCyc, so a group may be only a fragment of its pathway.

reaction | equation | compartment | EC | gene rule | PMID
rxn00016: Hexosaminidase | H2O + Chitobiose -> 2 N-Acetyl-D-glucosamine | cytosol | 3.2.1.52 | - | -
rxn00892: ATP:N-acetyl-D-glucosamine 6-phosphotransferase | ATP + N-Acetyl-D-glucosamine -> ADP + N-Acetyl-D-glucosamine 6-phosphate | cytosol | 2.7.1.59 | - | -
rxn01484: N-Acetyl-D-glucosamine-6-phosphate amidohydrolase | H2O + N-Acetyl-D-glucosamine 6-phosphate -> Acetate + D-Glucosamine phosphate | cytosol | 3.5.1.25 | - | -
rxn00552: D-Glucosamine-6-phosphate ketol-isomerase(deaminating) | H2O + D-Glucosamine phosphate <-> NH3 + D-fructose-6-phosphate | cytosol | 3.5.99.6 | - | -
rxn01485: D-Glucosamine 1-phosphate 1,6-phosphomutase | D-Glucosamine1-phosphate <-> D-Glucosamine phosphate | cytosol | 5.4.2.10, 5.4.2.2 | - | -
rxn01506: N-Acetyl-D-glucosamine 6-phosphate 2-epimerase | N-Acetyl-D-glucosamine 6-phosphate <-> N-Acetylmannosamine 6-phosphate | cytosol | 5.1.3.9 | - | -
rxn03064: N-Acetylneuraminate 9-phosphate pyruvate-lyase | H2O + Phosphoenolpyruvate + N-Acetylmannosamine 6-phosphate -> Phosphate + H+ + N-Acetylneuraminate 9-phosphate | cytosol | 2.5.1.56, 2.5.1.57 | - | -
rxn06883: Protein-N(pai)-phosphohistidine:sugar N(pai)-phosphotransferase | H+ + N-Acetyl-D-glucosamine + Protein N-pros-phosphohistidine -> N-Acetyl-D-glucosamine 6-phosphate + Protein histidine | cytosol | 2.7.1.69 | - | -
rxn01439: ATP:D-glucosamine phosphotransferase | ATP + GLUM -> ADP + D-Glucosamine phosphate | cytosol | 2.7.1.1, 2.7.1.8 | - | -
rxn01750: CDPglucose 4,6-hydro-lyase | CDP-glucose -> H2O + CDP-4-dehydro-6-deoxy-D-glucose | cytosol | 4.2.1.45 | - | -
rxn02432: CDP-4-dehydro-3,6-dideoxy-D-glucose:NAD+ 3-oxydoreductase | NADH + H+ + CDP-4-dehydro-6-deoxy-D-glucose -> H2O + NAD + CDP-4-dehydro-3,6-dideoxy-D-glucose | cytosol | 1.17.1.1 | - | -
rxn02433: CDP-4-dehydro-3,6-dideoxy-D-glucose:NADP+ 3-oxydoreductase | NADPH + H+ + CDP-4-dehydro-6-deoxy-D-glucose -> H2O + NADP + CDP-4-dehydro-3,6-dideoxy-D-glucose | cytosol | 1.17.1.1 | - | -
rxn02943: CTP:N-acylneuraminate cytidylyltransferase | CTP + NeuNGc -> PPi + CMP-NeuNGc | cytosol | 2.7.7.43 | - | -
rxn03638: Acetyl-CoA:D-glucosamine-1-phosphate N-acetyltransferase | Acetyl-CoA + D-Glucosamine1-phosphate -> CoA + H+ + N-Acetyl-D-glucosamine1-phosphate | cytosol | 2.3.1.157, 2.3.1.4 | - | -
rxn00293: UTP:N-acetyl-alpha-D-glucosamine-1-phosphate uridylyltransferase | UTP + N-Acetyl-D-glucosamine1-phosphate <-> PPi + UDP-N-acetylglucosamine | cytosol | 2.7.7.23 | - | -
rxn00292: UDP-N-acetyl-D-glucosamine 2-epimerase | H2O + UDP-N-acetylglucosamine -> UDP + N-Acetyl-D-mannosamine | cytosol | 5.1.3.14 | - | -
rxn01316: N-Acetylneuraminate pyruvate-lyase (pyruvate-phosphorylating) | H2O + Phosphoenolpyruvate + N-Acetyl-D-mannosamine -> Phosphate + H+ + Neu5Ac | cytosol | 2.5.1.56, 4.1.3.19 | - | -
rxn00827: CTP:N-acylneuraminate cytidylyltransferase | CTP + Neu5Ac -> PPi + CMP-N-acetylneuraminate | cytosol | 2.7.7.43 | - | -
rxn01322: N-Acetylneuraminate pyruvate-lyase | Neu5Ac <-> Pyruvate + N-Acetyl-D-mannosamine | cytosol | 4.1.3.3 | - | -
rxn01951: ATP:N-acyl-D-mannosamine 6-phosphotransferase | ATP + N-Acetyl-D-mannosamine -> ADP + N-Acetylmannosamine 6-phosphate | cytosol | 2.7.1.60 | - | -
rxn00297: UDP-N-acetyl-D-glucosamine 2-epimerase | UDP-N-acetylglucosamine <-> UDP-N-acetyl-D-mannosamine | cytosol | 5.1.3.14 | - | -
rxn01953 | H2O + UDP-N-acetyl-D-mannosamine -> UDP + N-Acetyl-D-mannosamine | cytosol | 3.1.4.-, 5.1.3.14 | - | -
rxn00298: UDP-N-acetyl-D-glucosamine:NAD+ 6-oxidoreductase | H2O + 2 NAD + UDP-N-acetylglucosamine -> 2 NADH + 3 H+ + UDP-N-acetyl-D-glucosaminouronate | cytosol | 1.1.1.136 | - | -
rxn00461: Phosphoenolpyruvate:UDP-N-acetyl-D-glucosamine | UDP-N-acetylglucosamine + Phosphoenolpyruvate <-> Phosphate + H+ + UDP-N-acetylglucosamine enolpyruvate | cytosol | 2.5.1.7 | - | -
rxn02284: UDP-N-acetylmuramate:NADP+ oxidoreductase | NADH + H+ + UDP-N-acetylglucosamine enolpyruvate -> NAD + UDP-MurNAc | cytosol | 1.1.1.158 | - | -
rxn02285: UDP-N-acetylmuramate:NADP+ oxidoreductase | NADPH + H+ + UDP-N-acetylglucosamine enolpyruvate -> NADP + UDP-MurNAc | cytosol | 1.1.1.158 | - | -
rxn07473 | NAD + UDPglucuronate <-> NADH + CO2 + UDP-L-Ara4O | cytosol | 1.1.1.- | - | -
rxn07474 | 2-Oxoglutarate + UDP-L-Ara4N -> L-Glutamate + UDP-L-Ara4O | cytosol | 2.6.1.- | - | -
rxn07475 | 10-Formyltetrahydrofolate + UDP-L-Ara4N -> H+ + Tetrahydrofolate + UDP-L-Ara4FN | cytosol | 2.1.2.- | - | -
rxn07476 | Undecaprenylphosphate + UDP-L-Ara4FN <-> UDP + Undecaprenyl phosphate alpha-L-Ara4FN | cytosol | 2.7.8.- | - | -
rxn08044: N-acetylmuramate 6-phosphate hydrolase | H2O + MurNAc 6-phosphate -> D-Lactate + N-Acetyl-D-glucosamine 6-phosphate | cytosol | 4.2.1.126 | - | -